Nitrogen metabolism in Escherichia coli DEC9E
Subsystem of AGORA2 Escherichia coli DEC9E, a genome-scale metabolic model of Escherichia coli DEC9E, version 2.01. It holds 7 reactions and 6 genes.

1. carbamate hydro-lyase (CBMTHL), EC 4.2.1.104
   Cyanate + Water -> Carbamate  (cytosol)
   Genes: BE89_RS22955 or WP_000616241.1
   MetaNetX MNXR17227

2. carbamate hydro-lyase (CBMTHL2), EC 4.2.1.104
   Carbamate + 2 proton <-> Carbon dioxide + Ammonium  (cytosol)
   Genes: WP_000616241.1 or BE89_RS22955
   MetaNetX MNXR81877

3. Cyanate C-N-lyase (CYNTCNL)
   Cyanate + proton + Bicarbonate <-> Carbamate + Carbon dioxide  (cytosol)
   Genes: WP_000616241.1 or BE89_RS22955

4. NADH:hydroxylamine oxidoreductase (HAMNOR)
   Water + Nicotinamide adenine dinucleotide + Ammonium <-> 2 proton + Hydroxylamine + Nicotinamide adenine dinucleotide - reduced  (cytosol)
   Genes: WP_000458809.1 or BE89_RS19895

5. nitric oxide dioxygenase (NODOx), EC 1.14.12.17
   Nicotinamide adenine dinucleotide - reduced + 2 Nitric oxide + 2 O2 -> proton + Nicotinamide adenine dinucleotide + 2 Nitrate  (cytosol)
   Genes: 868179.3.3331_88.peg
   MetaNetX MNXR3849

6. nitric oxide dioxygenase (NODOy), EC 1.14.12.17
   Nicotinamide adenine dinucleotide phosphate - reduced + 2 Nitric oxide + 2 O2 -> proton + Nicotinamide adenine dinucleotide phosphate + 2 Nitrate  (cytosol)
   Genes: 868179.3.3331_88.peg
   MetaNetX MNXR3850

7. Ureidoglycolate hydrolase (UGLYCH), EC 3.5.3.19
   Water + 2 proton + (-)-Ureidoglycolate -> Carbon dioxide + glyoxylate + 2 Ammonium  (cytosol)
   Genes: BE89_RS22190
   MetaNetX MNXR84388